AGORA2 Enterococcus faecium E1731: Pentose and glucuronate interconversions
Organism: Enterococcus faecium E1731
13 reactions and 15 genes.

- L-arabinitol + NADP+ <=> L-arabinose + H+ + NADPH in the cytosol. L-arabinitol:NADP oxidoreductase (EC 1.1.1.21), encoded by OK3_RS09595.
- L-arabinose <=> L-Ribulose in the cytosol. L-arabinose isomerase (EC 5.3.1.4), encoded by OK3_RS17740.
- D-glucuronate <=> D-Fructuronate in the cytosol. glucuronate isomerase (D-glucuronate) (EC 5.3.1.12), encoded by OK3_RS20665.
- D-Mannonate + NAD+ <=> D-Fructuronate + H+ + NADH in the cytosol. Mannonate oxidoreductase (EC 1.1.1.57), encoded by OK3_RS11375.
- D-Galacturonate <=> D-Tagaturonate in the cytosol. glucuronate isomerase (D-galacturonate) (EC 5.3.1.12), encoded by OK3_RS20665.
- D-Altronate + NAD+ <=> H+ + NADH + D-Tagaturonate in the cytosol. tagaturonate reductase (EC 1.1.1.58), encoded by OK3_RS20675.
- D-Mannonate => 2-Dehydro-3-deoxy-D-gluconate + H2O in the cytosol. D-mannonate hydrolyase (EC 4.2.1.8), encoded by OK3_RS11370 or OK3_RS11620.
- 2-Dehydro-3-deoxy-D-gluconate + ATP => 2-Dehydro-3-deoxy-D-gluconate 6-phosphate + ADP + H+ in the cytosol. 2-dehydro-3-deoxygluconokinase (EC 2.7.1.178, 2.7.1.45), encoded by OK3_RS14265.
- L-Ribulose 5-phosphate <=> L-Xylulose 5-phosphate in the cytosol. L-ribulose-5-phosphate 3-epimerase (EC 5.1.3.22, 5.-.-.-), encoded by 1138913.3.2439_38.peg or 1138913.3.2614_38.peg.
- L-Ribulose 5-phosphate <=> D-xylulose 5-phosphate(2-) in the cytosol. L-ribulose-phosphate 4-epimerase (EC 5.1.3.4), encoded by OK3_RS17735 or OK3_RS09365.
- ATP + L-xylulose <=> ADP + H+ + L-Xylulose 1-phosphate in the cytosol. Rhamnulokinase (EC 2.7.1.5), encoded by OK3_RS14300.
- H2O + 2 NAD+ + UDPglucose <=> 3 H+ + 2 NADH + UDP-D-glucuronate in the cytosol. UDPglucoseNAD+ oxidoreductase (EC 1.1.1.22), encoded by OK3_RS21595.
- aldehydo-D-xylose <=> D-xylulose in the cytosol. xylose isomerase (EC 5.3.1.5), encoded by OK3_RS20020.